272563.120 (emmamglass/PATHGENN): Pyruvate metabolism
Organism: Clostridioides difficile 630
10 reactions and 27 genes.
The model file names no subsystems; reactions are grouped by the subsystem or pathway that their identifiers have in BiGG, VMH, KEGG or MetaCyc, so a group may be only a fragment of its pathway.
The model names genes by KEGG entries, such as pdu:PDUR_27595. These are probably homologs, not this organism's own genes.

1. (R)-S-Lactoylglutathione methylglyoxal-lyase (isomerizing), EC 4.4.1.5
   (R)-S-Lactoylglutathione <-> GSH + 2-Oxopropanal  (cytosol)
   Genes: pdu:PDUR_27595 or cdf:CD630_11340 or efc:EFAU004_01644 or pdc:CDIF630_03933 or blon:BLIJ_0295

2. Glyoxalase Ii, EC 3.1.2.6
   H2O + (R)-S-Lactoylglutathione <-> D-Lactate + GSH + H+  (cytosol)
   Genes: asul:DFR86_10350 or paej:H70737_11670 or roc:HF520_14930 or haxi:HAALTHF_35130n or cdf:CD630_27420 or cck:Ccar_10345 or hals:D7D81_11320 or cno:NT01CX_1846 or ckl:CKL_3322 or mett:CIT01_07950 or aaq:AOC05_04190

3. Lactate Racemase, EC 5.1.2.1
   L-Lactate <-> D-Lactate  (cytosol)
   Genes: cdf:CD630_11700

4. D-Lactate Dehydrogenase, EC 1.1.1.28
   NAD + D-Lactate <-> NADH + Pyruvate + H+  (cytosol)
   Genes: cdf:CD630_03940

5. NTP:pyruvate O2-phosphotransferase, EC 2.7.1.40
   NTP + Pyruvate <-> NDP + Phosphoenolpyruvate + H+  (cytosol)
   Genes: cdf:CD630_33940

6. 'malic' enzyme, EC 1.1.1.38, 1.1.1.39
   L-Malate + NAD <-> NADH + CO2 + Pyruvate  (cytosol)
   Genes: pdc:CDIF630_01141

7. Ppdk, EC 2.7.9.1
   ATP + Phosphate + Pyruvate -> PPi + AMP + Phosphoenolpyruvate + 2 H+  (cytosol)
   Genes: cdf:CD630_24100

8. ATP:pyruvate, water phosphotransferase, EC 2.7.9.2
   H2O + ATP + Pyruvate -> Phosphate + AMP + Phosphoenolpyruvate + 3 H+  (cytosol)
   Genes: bsu:BSU35190

9. Pyruvate Formate Lyase, EC 2.3.1.54
   CoA + Pyruvate <-> Acetyl-CoA + Formate  (cytosol)
   Genes: cdf:CD630_07590 or ctae:BGI42_07810 or cale:FDN13_05170 or pca:Pcar_1397

10. Acetyl-CoA hydrolase, EC 3.1.2.1
   H2O + Acetyl-CoA -> CoA + Acetate + H+  (cytosol)
   Genes: rle:pRL90030

Genes: pdu:PDUR_27595, cdf:CD630_11340, efc:EFAU004_01644, pdc:CDIF630_03933, blon:BLIJ_0295, asul:DFR86_10350, paej:H70737_11670, roc:HF520_14930, haxi:HAALTHF_35130n, cdf:CD630_27420, cck:Ccar_10345, hals:D7D81_11320, cno:NT01CX_1846, ckl:CKL_3322, mett:CIT01_07950, aaq:AOC05_04190, cdf:CD630_11700, cdf:CD630_03940, cdf:CD630_33940, pdc:CDIF630_01141, cdf:CD630_24100, bsu:BSU35190, cdf:CD630_07590, ctae:BGI42_07810, cale:FDN13_05170, pca:Pcar_1397, rle:pRL90030